Stanieria-Cyanosphaera (paromita98/RECONSTRUCTION-OF-GENOME-SCALE-METABOLIC-MODEL): adipate biosynthesis
Organism: Stanieria cyanosphaera
23 reactions.

1. Succinate:CoA ligase (ADP-forming), EC 6.2.1.5
   ATP + CoA + Succinate <=> Phosphate + ADP + Succinyl-CoA  (cytosol)

2. Succinyl-CoA:acetyl-CoA C-acyltransferase, EC 2.3.1.9, 2.3.1.16
   CoA + 3-Oxoadipyl-CoA => Acetyl-CoA + Succinyl-CoA  (cytosol)

3. (S)-3-Hydroxybutanoyl-CoA:NAD+ oxidoreductase, EC 1.1.1.35
   NAD + (S)-3-Hydroxybutyryl-CoA <=> H+ + NADH + Acetoacetyl-CoA  (cytosol)

4. Itaconate:CoA ligase (ADP-forming), EC 6.2.1.5
   H+ + ATP + CoA + Itaconate <=> Phosphate + ADP + Itaconyl-CoA  (cytosol)

5. 3-Hydroxypropionyl-CoA hydro-lyase, EC 4.2.1.116
   3-Hydroxypropanoyl-CoA <=> H2O + Acrylyl-CoA  (cytosol)

6. (S)-3-Hydroxyhexadecanoyl-CoA:NAD+ oxidoreductase, EC 1.1.1.35
   NAD + (S)-3-Hydroxyhexadecanoyl-CoA <=> H+ + NADH + 3-Oxopalmitoyl-CoA  (cytosol)

7. (S)-3-Hydroxydodecanoyl-CoA:NAD+ oxidoreductase, EC 1.1.1.35
   NAD + (S)-3-Hydroxydodecanoyl-CoA <=> H+ + NADH + 3-Oxododecanoyl-CoA  (cytosol)

8. (S)-Hydroxydecanoyl-CoA:NAD+ oxidoreductase, EC 1.1.1.35
   NAD + (S)-Hydroxydecanoyl-CoA <=> H+ + NADH + 3-Oxodecanoyl-CoA  (cytosol)

9. (S)-Hydroxyoctanoyl-CoA:NAD+ oxidoreductase, EC 1.1.1.35
   NAD + (S)-Hydroxyoctanoyl-CoA <=> H+ + NADH + 3-Oxooctanoyl-CoA  (cytosol)

10. (S)-Hydroxyhexanoyl-CoA:NAD+ oxidoreductase, EC 1.1.1.35
   NAD + (S)-Hydroxyhexanoyl-CoA <=> H+ + NADH + 3-Oxohexanoyl-CoA  (cytosol)

11. 3alpha,7alpha,24-trihydroxy-5beta-cholestanoyl-CoA:NAD+ oxidoreductase, EC 1.1.1.35
   NAD + 3alpha,7alpha,24-Trihydroxy-5beta-cholestanoyl-CoA <=> H+ + NADH + 3alpha,7alpha-Dihydroxy-5beta-24-oxocholestanoyl-CoA  (cytosol)

12. 3alpha,7alpha,12alpha,24-tetrahydroxy-5beta-cholestanoyl-CoA:NAD+ oxidoreductase, EC 1.1.1.35
   NAD + 3alpha,7alpha,12alpha,24-Tetrahydroxy-5beta-cholestanoyl-CoA <=> H+ + NADH + 3alpha,7alpha,12alpha-Trihydroxy-5beta-24-oxocholestanoyl-CoA  (cytosol)

13. 3alpha,7alpha,12alpha,24-tetrahydroxy-5beta-cholestanoyl-CoA:NAD+ oxidoreductase, EC 1.1.1.35
   NAD + (24R,25R)-3alpha,7alpha,12alpha,24-Tetrahydroxy-5beta-cholestan-26- oyl-CoA <=> H+ + NADH + 3alpha,7alpha,12alpha-Trihydroxy-5beta-24-oxocholestanoyl-CoA  (cytosol)

14. (3S)-3-Hydroxyacyl-CoA:NAD+ oxidoreductase, EC 1.1.1.35
   NAD + (Hydroxymethylphenyl)succinyl-CoA <=> H+ + NADH + Benzoylsuccinyl-CoA  (cytosol)

15. (S)-3-hydroxyacyl-CoA:NAD+ oxidoreductase, EC 1.1.1.35
   H+ + NADH + 3-Oxoadipyl-CoA => NAD + (3S)-3-Hydroxyadipyl-CoA  (cytosol)

16. (3S)-3-Hydroxyacyl-CoA:NAD+ oxidoreductase, EC 1.1.1.35
   NAD + (S)-3-Hydroxyacyl-CoA <=> H+ + NADH + 3-Oxoacyl-CoA  (cytosol)

17. (S)-3-Hydroxytetradecanoyl-CoA:NAD+ oxidoreductase, EC 1.1.1.35
   H+ + NADH + 3-Oxotetradecanoyl-CoA => NAD + (S)-3-Hydroxytetradecanoyl-CoA  (cytosol)

18. rxn07680, EC 1.1.1.35
   NAD + 3-Hydroxy-OPC8-CoA <=> H+ + NADH + 3-Oxo-OPC8-CoA  (cytosol)

19. rxn07684, EC 1.1.1.35
   NAD + 3-Hydroxy-OPC6-CoA <=> H+ + NADH + 3-Oxo-OPC6-CoA  (cytosol)

20. rxn07688, EC 1.1.1.35
   NAD + 3-Hydroxy-OPC4-CoA <=> H+ + NADH + 3-Oxo-OPC4-CoA  (cytosol)

21. 3-hydroxy-5-methylhex-4-enoyl-CoA:NAD+ oxidoreductase, EC 1.1.1.35
   NAD + 3-Hydroxy-5-methylhex-4-enoyl-CoA <=> H+ + NADH + 5-Methyl-3-oxo-4-hexenoyl-CoA  (cytosol)

22. 3-hydroxyacyl-CoA dehydrogenase (3-oxooctadecanoyl-CoA), EC 1.1.1.35
   NAD + (S)-3-Hydroxyoctadecanoyl-CoA => H+ + NADH + 3-Oxostearoyl-CoA  (cytosol)

23. 3-Hydroxy-2-methylpropanoate:NAD+ oxidoreductase, EC 1.1.1.31
   NAD + (2R)-3-hydroxy-2-methylpropanoate <=> H+ + NADH + (2S)-2-methyl-3-oxopropanoate  (cytosol)